Pathway: Fructose and mannose metabolism - Listeria ivanovii subsp. londoniensis WSLC 30151
KEGG pathway lio00051
Organism: Listeria ivanovii subsp. londoniensis WSLC 30151 (Prokaryotes > Bacteria > Bacilli > Listeria)
Projected from a reference pathway through KEGG orthologs, so not all of it need apply to this organism.
Class: Metabolism > Carbohydrate metabolism

GDP-Man biosynthesis, Fru-6P => GDP-Man (module M01000, partly present):
1. D-Fructose 6-phosphate <=> D-Mannose 6-phosphate. D-Mannose 6-phosphate <=> D-Fructose 6-phosphate (R00772, EC 5.3.1.8). Catalysed by mannose-6-phosphate isomerase: JL53_11705.
2. D-Mannose 6-phosphate <=> D-Mannose 1-phosphate (R01818, EC 5.4.2.8). Catalysed by phosphomannomutase: JL53_04985.
3. D-Mannose 1-phosphate => GDP-mannose. Reaction R00885. No gene is listed for this step.

Further reactions:
* D-Fructose => D-Fructose 6-phosphate. ATP + D-Fructose <=> ADP + D-Fructose 6-phosphate (R00760, EC 2.7.1.4). Catalysed by fructokinase: JL53_04680.
* D-Fructose 6-phosphate => D-Fructose 1,6-bisphosphate. ATP + D-Fructose 6-phosphate <=> ADP + D-Fructose 1,6-bisphosphate (R00756, EC 2.7.1.11). Catalysed by 6-phosphofructokinase 1: JL53_08695.
* D-Fructose 1,6-bisphosphate => D-Fructose 6-phosphate. D-Fructose 1,6-bisphosphate + H2O <=> D-Fructose 6-phosphate + Orthophosphate (R00762, EC 3.1.3.11). Catalysed by fructose-1,6-bisphosphatase III: JL53_04805.
* D-Fructose 1,6-bisphosphate <=> D-Glyceraldehyde 3-phosphate. D-Fructose 1,6-bisphosphate <=> Glycerone phosphate + D-Glyceraldehyde 3-phosphate (R01068, EC 4.1.2.13). Catalysed by fructose-bisphosphate aldolase, class II: JL53_02185, JL53_11845, JL53_11850.
* D-Glyceraldehyde 3-phosphate <=> Glycerone phosphate (R01015, EC 5.3.1.1). Catalysed by triosephosphate isomerase (TIM): JL53_02045, tpiA (JL53_13150).
* D-Fructose 1-phosphate <=> Glycerone phosphate + D-Glyceraldehyde (R02568, EC 4.1.2.13). Catalysed by fructose-bisphosphate aldolase, class II: JL53_02185, JL53_11845, JL53_11850.
* D-Fructose 1-phosphate => D-Fructose 1,6-bisphosphate. ATP + D-Fructose 1-phosphate <=> ADP + D-Fructose 1,6-bisphosphate (R13203, EC 2.7.1.56). Catalysed by 1-phosphofructokinase: JL53_11625, JL53_12520.
* D-Fructose => D-Fructose 1-phosphate. Protein N(pi)-phospho-L-histidine + D-Fructose <=> Protein histidine + D-Fructose 1-phosphate (R03232, EC 2.7.1.202). Catalysed by fructose PTS system EIIA component: JL53_02175, JL53_11865, JL53_03530; fructose PTS system EIIB component: JL53_11860; fructose PTS system EIIBC or EIIC component: JL53_12515, JL53_11855, JL53_02180.
* D-Mannose => D-Mannose 6-phosphate. Protein N(pi)-phospho-L-histidine + D-Mannose <=> Protein histidine + D-Mannose 6-phosphate (R02630, EC 2.7.1.191). Catalysed by mannose PTS system EIIA component: JL53_11075, JL53_04530, JL53_00285; mannose PTS system EIIAB component: JL53_00910; mannose PTS system EIIC component: JL53_04520, JL53_00295, JL53_00915; mannose PTS system EIID component: JL53_04515, JL53_00300, JL53_00920.
* D-Sorbitol <=> D-Fructose. D-Sorbitol + NAD+ <=> D-Fructose + NADH + H+ (R00875, EC 1.1.1.14). Catalysed by L-iditol 2-dehydrogenase: JL53_14255, JL53_14260.
* alpha-D-Glucose <=> D-Fructose (R00878, EC 5.3.1.5). Catalysed by xylose isomerase: JL53_03170, JL53_03140.
* D-Sorbitol => Sorbitol 6-phosphate. Protein N(pi)-phospho-L-histidine + D-Sorbitol <=> Protein histidine + Sorbitol 6-phosphate (R05820, EC 2.7.1.198). Catalysed by glucitol/sorbitol PTS system EIIA component: JL53_02915; glucitol/sorbitol PTS system EIIB component: JL53_02920; glucitol/sorbitol PTS system EIIC component: JL53_02925.
* L-Fuculose 1-phosphate => (S)-Lactaldehyde + Glycerone phosphate. L-Fuculose 1-phosphate <=> Glycerone phosphate + (S)-Lactaldehyde (R02262, EC 4.1.2.17). Catalysed by L-fuculose-phosphate aldolase: JL53_11620.
* D-Allose 6-phosphate <=> D-Allulose 6-phosphate (R09030, EC 5.3.1.6). Catalysed by ribose 5-phosphate isomerase B: JL53_04320, JL53_02040, JL53_14245, JL53_14310.
